AGORA2 Staphylococcus capitis QN1: Propanoate metabolism
Organism: Staphylococcus capitis QN1
9 reactions and 10 genes.

- 2-Hydroxybutyrate + NAD+ <-> 2-Oxobutanoate + H+ + NADH in the cytosol. 2-Hydroxybutyrate:NAD+ Oxidoreductase (EC 1.1.1.27), encoded by g.25284.CDS.1588. Rhea 36374; KEGG R01000; MetaNetX MNXR94796.
- Acetoacetate + ATP + CoA -> Acetoacetyl-CoA + AMP + Diphosphate in the cytosol. Acetoacetyl Coenzyme A:Acetate Coa-Transferase (EC 6.2.1.16), encoded by g.25284.CDS.1782 or g.25284.CDS.1013. Rhea 16120; KEGG R01357; MetaNetX MNXR95136.
- H2O + (S)-methylmalonyl-CoA(5-) <-> Methylmalonate + CoA + H+ in the cytosol. (S)-Methylmalonyl-CoA hydrolase, encoded by g.25284.CDS.950. MetaNetX MNXR84987.
- CoA + 3-oxopropanoate + NADP+ <-> H+ + Malonyl-CoA + NADPH in the cytosol. 3-Oxopropanoate:NADP+ oxidoreductase (decarboxylating, CoA-acetylating), encoded by g.25284.CDS.778. MetaNetX MNXR8994.
- Malonyl-CoA + Pyruvate <-> Acetyl-CoA + Oxaloacetate in the cytosol. Malonyl CoA pyruvate carboxytransferase, encoded by g.25284.CDS.2238 or g.25284.CDS.1870. MetaNetX MNXR14578.
- (S)-methylmalonyl-CoA(5-) + Pyruvate <-> Oxaloacetate + Propanoyl-CoA in the cytosol. S 2 Methyl 3 oxopropanoyl CoA pyruvate carboxyltransferase, encoded by g.25284.CDS.2238 or g.25284.CDS.1870. MetaNetX MNXR84576.
- phosphate + Propanoyl-CoA -> CoA + Propanoyl phosphate in the cytosol. Phosphate acetyltransferase (EC 2.3.1.8), encoded by g.25284.CDS.1226. MetaNetX MNXR4501.
- ADP + Propanoyl phosphate <-> ATP + Propionate in the cytosol. Propionate kinase (EC 2.7.2.1), encoded by g.25284.CDS.583. MetaNetX MNXR4375.
- ATP + CoA + Propionate -> ADP + phosphate + Propanoyl-CoA in the cytosol. Acetate Coenzyme A Ligase (ADP-Forming) (EC 6.2.1.13), encoded by g.25284.CDS.645. MetaNetX MNXR95221.

Genes: g.25284.CDS.1588, g.25284.CDS.1782, g.25284.CDS.1013, g.25284.CDS.645, g.25284.CDS.2238, g.25284.CDS.1870, g.25284.CDS.950, g.25284.CDS.778, g.25284.CDS.583, g.25284.CDS.1226